One subsystem of HMR_ecModel (SysBioChalmers/EnzymeConstrained_humanModels), a genome-scale metabolic model of an organism or community that the file does not name: 23767 reactions (part 97 of 108).
The model file names no subsystems; reactions are grouped by the subsystem or pathway that their identifiers have in BiGG, VMH, KEGG or MetaCyc, so a group may be only a fragment of its pathway.

reaction | equation | compartment | EC | gene rule | PMID
(reversible) (No20) | 0.00019425 prot_Q04828 [extracellular] + pmet_HMR_1098_REV [cytosol] -> 13,14-dihydro-15-oxo-lipoxin A4 [cytosol] + NADP+ [cytosol] | several | - | - | -
(reversible) (No21) | 5.77741e-08 prot_P11766 [extracellular] + pmet_HMR_1098_REV [cytosol] -> 13,14-dihydro-15-oxo-lipoxin A4 [cytosol] + NADP+ [cytosol] | several | - | - | -
(reversible) (No22) | 1.55183e-06 prot_O60218 [extracellular] + pmet_HMR_1098_REV [cytosol] -> 13,14-dihydro-15-oxo-lipoxin A4 [cytosol] + NADP+ [cytosol] | several | - | - | -
(reversible) (No23) | 4.78927e-05 prot_Q8NBQ5 [extracellular] + pmet_HMR_1098_REV [cytosol] -> 13,14-dihydro-15-oxo-lipoxin A4 [cytosol] + NADP+ [cytosol] | several | - | - | -
(reversible) (No24) | 0.000661376 prot_P17516 [extracellular] + pmet_HMR_1098_REV [cytosol] -> 13,14-dihydro-15-oxo-lipoxin A4 [cytosol] + NADP+ [cytosol] | several | - | - | -
(reversible) (No25) | 4.78927e-05 prot_C9JRZ8 [extracellular] + pmet_HMR_1098_REV [cytosol] -> 13,14-dihydro-15-oxo-lipoxin A4 [cytosol] + NADP+ [cytosol] | several | - | - | -
(reversible) (No26) | 1.55183e-06 prot_Q9HBH5 [extracellular] + pmet_HMR_1098_REV [cytosol] -> 13,14-dihydro-15-oxo-lipoxin A4 [cytosol] + NADP+ [cytosol] | several | - | - | -
(reversible) (No1) | 1.55183e-06 prot_Q9BTZ2 [extracellular] + pmet_HMR_1116_REV [cytosol] -> 12-oxo-10,11-dihydro-20-COOH-LTB4 [cytosol] + NADP+ [cytosol] | several | - | - | -
(reversible) (No2) | 1.55183e-06 prot_P16152 [extracellular] + pmet_HMR_1116_REV [cytosol] -> 12-oxo-10,11-dihydro-20-COOH-LTB4 [cytosol] + NADP+ [cytosol] | several | - | - | -
(reversible) (No3) | 1.55183e-06 prot_O75828 [extracellular] + pmet_HMR_1116_REV [cytosol] -> 12-oxo-10,11-dihydro-20-COOH-LTB4 [cytosol] + NADP+ [cytosol] | several | - | - | -
(reversible) (No1) | 1.55183e-06 prot_Q9BTZ2 [extracellular] + pmet_HMR_1117_REV [endoplasmic reticulum] -> 12-oxo-10,11-dihydro-20-COOH-LTB4 [endoplasmic reticulum] + NADP+ [endoplasmic reticulum] | several | - | - | -
(reversible) (No2) | 1.55183e-06 prot_P16152 [extracellular] + pmet_HMR_1117_REV [endoplasmic reticulum] -> 12-oxo-10,11-dihydro-20-COOH-LTB4 [endoplasmic reticulum] + NADP+ [endoplasmic reticulum] | several | - | - | -
(reversible) (No3) | 1.55183e-06 prot_O75828 [extracellular] + pmet_HMR_1117_REV [endoplasmic reticulum] -> 12-oxo-10,11-dihydro-20-COOH-LTB4 [endoplasmic reticulum] + NADP+ [endoplasmic reticulum] | several | - | - | -
(reversible) (No1) | 2.89352e-08 prot_P10620 [extracellular] + pmet_HMR_1119_REV [cytosol] -> 12-keto-LTB4 [cytosol] + GSH [cytosol] | several | - | - | -
(reversible) (No2) | 2.89352e-08 prot_Q9H4Y5 [extracellular] + pmet_HMR_1119_REV [cytosol] -> 12-keto-LTB4 [cytosol] + GSH [cytosol] | several | - | - | -
(reversible) (No3) | 2.89352e-08 prot_P09211 [extracellular] + pmet_HMR_1119_REV [cytosol] -> 12-keto-LTB4 [cytosol] + GSH [cytosol] | several | - | - | -
(reversible) (No4) | 2.89352e-08 prot_Q99735 [extracellular] + pmet_HMR_1119_REV [cytosol] -> 12-keto-LTB4 [cytosol] + GSH [cytosol] | several | - | - | -
(reversible) (No5) | 2.89352e-08 prot_P0CG30 [extracellular] + pmet_HMR_1119_REV [cytosol] -> 12-keto-LTB4 [cytosol] + GSH [cytosol] | several | - | - | -
(reversible) (No6) | 2.89352e-08 prot_O43708 [extracellular] + pmet_HMR_1119_REV [cytosol] -> 12-keto-LTB4 [cytosol] + GSH [cytosol] | several | - | - | -
(reversible) (No7) | 2.89352e-08 prot_P09488 [extracellular] + pmet_HMR_1119_REV [cytosol] -> 12-keto-LTB4 [cytosol] + GSH [cytosol] | several | - | - | -
(reversible) (No8) | 2.89352e-08 prot_P46439 [extracellular] + pmet_HMR_1119_REV [cytosol] -> 12-keto-LTB4 [cytosol] + GSH [cytosol] | several | - | - | -
(reversible) (No9) | 2.89352e-08 prot_P21266 [extracellular] + pmet_HMR_1119_REV [cytosol] -> 12-keto-LTB4 [cytosol] + GSH [cytosol] | several | - | - | -
(reversible) (No10) | 2.89352e-08 prot_O14880 [extracellular] + pmet_HMR_1119_REV [cytosol] -> 12-keto-LTB4 [cytosol] + GSH [cytosol] | several | - | - | -
(reversible) (No11) | 3.7037e-06 prot_O14684 [extracellular] + pmet_HMR_1119_REV [cytosol] -> 12-keto-LTB4 [cytosol] + GSH [cytosol] | several | - | - | -
(reversible) (No12) | 2.89352e-08 prot_P78417 [extracellular] + pmet_HMR_1119_REV [cytosol] -> 12-keto-LTB4 [cytosol] + GSH [cytosol] | several | - | - | -
(reversible) (No13) | 2.89352e-08 prot_O60760 [extracellular] + pmet_HMR_1119_REV [cytosol] -> 12-keto-LTB4 [cytosol] + GSH [cytosol] | several | - | - | -
(reversible) (No14) | 2.89352e-08 prot_Q03013 [extracellular] + pmet_HMR_1119_REV [cytosol] -> 12-keto-LTB4 [cytosol] + GSH [cytosol] | several | - | - | -
(reversible) (No15) | 2.89352e-08 prot_O15217 [extracellular] + pmet_HMR_1119_REV [cytosol] -> 12-keto-LTB4 [cytosol] + GSH [cytosol] | several | - | - | -
(reversible) (No16) | 2.89352e-08 prot_Q16772 [extracellular] + pmet_HMR_1119_REV [cytosol] -> 12-keto-LTB4 [cytosol] + GSH [cytosol] | several | - | - | -
(reversible) (No17) | 2.89352e-08 prot_Q7RTV2 [extracellular] + pmet_HMR_1119_REV [cytosol] -> 12-keto-LTB4 [cytosol] + GSH [cytosol] | several | - | - | -
(reversible) (No18) | 2.89352e-08 prot_Q9Y2Q3 [extracellular] + pmet_HMR_1119_REV [cytosol] -> 12-keto-LTB4 [cytosol] + GSH [cytosol] | several | - | - | -
(reversible) (No19) | 2.89352e-08 prot_P28161 [extracellular] + pmet_HMR_1119_REV [cytosol] -> 12-keto-LTB4 [cytosol] + GSH [cytosol] | several | - | - | -
(reversible) (No20) | 2.89352e-08 prot_P08263 [extracellular] + pmet_HMR_1119_REV [cytosol] -> 12-keto-LTB4 [cytosol] + GSH [cytosol] | several | - | - | -
(reversible) (No21) | 2.89352e-08 prot_P09210 [extracellular] + pmet_HMR_1119_REV [cytosol] -> 12-keto-LTB4 [cytosol] + GSH [cytosol] | several | - | - | -
(reversible) (No1) | 2.89352e-08 prot_P10620 [extracellular] + pmet_HMR_1120_REV [mitochondria] -> 12-keto-LTB4 [mitochondria] + GSH [mitochondria] | several | - | - | -
(reversible) (No2) | 2.89352e-08 prot_Q9H4Y5 [extracellular] + pmet_HMR_1120_REV [mitochondria] -> 12-keto-LTB4 [mitochondria] + GSH [mitochondria] | several | - | - | -
(reversible) (No3) | 2.89352e-08 prot_P09211 [extracellular] + pmet_HMR_1120_REV [mitochondria] -> 12-keto-LTB4 [mitochondria] + GSH [mitochondria] | several | - | - | -
(reversible) (No4) | 2.89352e-08 prot_Q99735 [extracellular] + pmet_HMR_1120_REV [mitochondria] -> 12-keto-LTB4 [mitochondria] + GSH [mitochondria] | several | - | - | -
(reversible) (No5) | 2.89352e-08 prot_P0CG30 [extracellular] + pmet_HMR_1120_REV [mitochondria] -> 12-keto-LTB4 [mitochondria] + GSH [mitochondria] | several | - | - | -
(reversible) (No6) | 2.89352e-08 prot_O43708 [extracellular] + pmet_HMR_1120_REV [mitochondria] -> 12-keto-LTB4 [mitochondria] + GSH [mitochondria] | several | - | - | -
(reversible) (No7) | 2.89352e-08 prot_P09488 [extracellular] + pmet_HMR_1120_REV [mitochondria] -> 12-keto-LTB4 [mitochondria] + GSH [mitochondria] | several | - | - | -
(reversible) (No8) | 2.89352e-08 prot_P46439 [extracellular] + pmet_HMR_1120_REV [mitochondria] -> 12-keto-LTB4 [mitochondria] + GSH [mitochondria] | several | - | - | -
(reversible) (No9) | 2.89352e-08 prot_P21266 [extracellular] + pmet_HMR_1120_REV [mitochondria] -> 12-keto-LTB4 [mitochondria] + GSH [mitochondria] | several | - | - | -
(reversible) (No10) | 2.89352e-08 prot_O14880 [extracellular] + pmet_HMR_1120_REV [mitochondria] -> 12-keto-LTB4 [mitochondria] + GSH [mitochondria] | several | - | - | -
(reversible) (No11) | 3.7037e-06 prot_O14684 [extracellular] + pmet_HMR_1120_REV [mitochondria] -> 12-keto-LTB4 [mitochondria] + GSH [mitochondria] | several | - | - | -
(reversible) (No12) | 2.89352e-08 prot_P78417 [extracellular] + pmet_HMR_1120_REV [mitochondria] -> 12-keto-LTB4 [mitochondria] + GSH [mitochondria] | several | - | - | -
(reversible) (No13) | 2.89352e-08 prot_O60760 [extracellular] + pmet_HMR_1120_REV [mitochondria] -> 12-keto-LTB4 [mitochondria] + GSH [mitochondria] | several | - | - | -
(reversible) (No14) | 2.89352e-08 prot_Q03013 [extracellular] + pmet_HMR_1120_REV [mitochondria] -> 12-keto-LTB4 [mitochondria] + GSH [mitochondria] | several | - | - | -
(reversible) (No15) | 2.89352e-08 prot_O15217 [extracellular] + pmet_HMR_1120_REV [mitochondria] -> 12-keto-LTB4 [mitochondria] + GSH [mitochondria] | several | - | - | -
(reversible) (No16) | 2.89352e-08 prot_Q16772 [extracellular] + pmet_HMR_1120_REV [mitochondria] -> 12-keto-LTB4 [mitochondria] + GSH [mitochondria] | several | - | - | -
(reversible) (No17) | 2.89352e-08 prot_Q7RTV2 [extracellular] + pmet_HMR_1120_REV [mitochondria] -> 12-keto-LTB4 [mitochondria] + GSH [mitochondria] | several | - | - | -
(reversible) (No18) | 2.89352e-08 prot_Q9Y2Q3 [extracellular] + pmet_HMR_1120_REV [mitochondria] -> 12-keto-LTB4 [mitochondria] + GSH [mitochondria] | several | - | - | -
(reversible) (No19) | 2.89352e-08 prot_P28161 [extracellular] + pmet_HMR_1120_REV [mitochondria] -> 12-keto-LTB4 [mitochondria] + GSH [mitochondria] | several | - | - | -
(reversible) (No20) | 2.89352e-08 prot_P08263 [extracellular] + pmet_HMR_1120_REV [mitochondria] -> 12-keto-LTB4 [mitochondria] + GSH [mitochondria] | several | - | - | -
(reversible) (No21) | 2.89352e-08 prot_P09210 [extracellular] + pmet_HMR_1120_REV [mitochondria] -> 12-keto-LTB4 [mitochondria] + GSH [mitochondria] | several | - | - | -
(reversible) (No1) | 2.89352e-08 prot_P10620 [extracellular] + pmet_HMR_1121_REV [endoplasmic reticulum] -> 12-keto-LTB4 [endoplasmic reticulum] + GSH [endoplasmic reticulum] | several | - | - | -
(reversible) (No2) | 2.89352e-08 prot_Q9H4Y5 [extracellular] + pmet_HMR_1121_REV [endoplasmic reticulum] -> 12-keto-LTB4 [endoplasmic reticulum] + GSH [endoplasmic reticulum] | several | - | - | -
(reversible) (No3) | 2.89352e-08 prot_P09211 [extracellular] + pmet_HMR_1121_REV [endoplasmic reticulum] -> 12-keto-LTB4 [endoplasmic reticulum] + GSH [endoplasmic reticulum] | several | - | - | -
(reversible) (No4) | 2.89352e-08 prot_Q99735 [extracellular] + pmet_HMR_1121_REV [endoplasmic reticulum] -> 12-keto-LTB4 [endoplasmic reticulum] + GSH [endoplasmic reticulum] | several | - | - | -
(reversible) (No5) | 2.89352e-08 prot_P0CG30 [extracellular] + pmet_HMR_1121_REV [endoplasmic reticulum] -> 12-keto-LTB4 [endoplasmic reticulum] + GSH [endoplasmic reticulum] | several | - | - | -
(reversible) (No6) | 2.89352e-08 prot_O43708 [extracellular] + pmet_HMR_1121_REV [endoplasmic reticulum] -> 12-keto-LTB4 [endoplasmic reticulum] + GSH [endoplasmic reticulum] | several | - | - | -
(reversible) (No7) | 2.89352e-08 prot_P09488 [extracellular] + pmet_HMR_1121_REV [endoplasmic reticulum] -> 12-keto-LTB4 [endoplasmic reticulum] + GSH [endoplasmic reticulum] | several | - | - | -
(reversible) (No8) | 2.89352e-08 prot_P46439 [extracellular] + pmet_HMR_1121_REV [endoplasmic reticulum] -> 12-keto-LTB4 [endoplasmic reticulum] + GSH [endoplasmic reticulum] | several | - | - | -
(reversible) (No9) | 2.89352e-08 prot_P21266 [extracellular] + pmet_HMR_1121_REV [endoplasmic reticulum] -> 12-keto-LTB4 [endoplasmic reticulum] + GSH [endoplasmic reticulum] | several | - | - | -
(reversible) (No10) | 2.89352e-08 prot_O14880 [extracellular] + pmet_HMR_1121_REV [endoplasmic reticulum] -> 12-keto-LTB4 [endoplasmic reticulum] + GSH [endoplasmic reticulum] | several | - | - | -
(reversible) (No11) | 3.7037e-06 prot_O14684 [extracellular] + pmet_HMR_1121_REV [endoplasmic reticulum] -> 12-keto-LTB4 [endoplasmic reticulum] + GSH [endoplasmic reticulum] | several | - | - | -
(reversible) (No12) | 2.89352e-08 prot_P78417 [extracellular] + pmet_HMR_1121_REV [endoplasmic reticulum] -> 12-keto-LTB4 [endoplasmic reticulum] + GSH [endoplasmic reticulum] | several | - | - | -
(reversible) (No13) | 2.89352e-08 prot_O60760 [extracellular] + pmet_HMR_1121_REV [endoplasmic reticulum] -> 12-keto-LTB4 [endoplasmic reticulum] + GSH [endoplasmic reticulum] | several | - | - | -
(reversible) (No14) | 2.89352e-08 prot_Q03013 [extracellular] + pmet_HMR_1121_REV [endoplasmic reticulum] -> 12-keto-LTB4 [endoplasmic reticulum] + GSH [endoplasmic reticulum] | several | - | - | -
(reversible) (No15) | 2.89352e-08 prot_O15217 [extracellular] + pmet_HMR_1121_REV [endoplasmic reticulum] -> 12-keto-LTB4 [endoplasmic reticulum] + GSH [endoplasmic reticulum] | several | - | - | -
(reversible) (No16) | 2.89352e-08 prot_Q16772 [extracellular] + pmet_HMR_1121_REV [endoplasmic reticulum] -> 12-keto-LTB4 [endoplasmic reticulum] + GSH [endoplasmic reticulum] | several | - | - | -
(reversible) (No17) | 2.89352e-08 prot_Q7RTV2 [extracellular] + pmet_HMR_1121_REV [endoplasmic reticulum] -> 12-keto-LTB4 [endoplasmic reticulum] + GSH [endoplasmic reticulum] | several | - | - | -
(reversible) (No18) | 2.89352e-08 prot_Q9Y2Q3 [extracellular] + pmet_HMR_1121_REV [endoplasmic reticulum] -> 12-keto-LTB4 [endoplasmic reticulum] + GSH [endoplasmic reticulum] | several | - | - | -
(reversible) (No19) | 2.89352e-08 prot_P28161 [extracellular] + pmet_HMR_1121_REV [endoplasmic reticulum] -> 12-keto-LTB4 [endoplasmic reticulum] + GSH [endoplasmic reticulum] | several | - | - | -
(reversible) (No20) | 2.89352e-08 prot_P08263 [extracellular] + pmet_HMR_1121_REV [endoplasmic reticulum] -> 12-keto-LTB4 [endoplasmic reticulum] + GSH [endoplasmic reticulum] | several | - | - | -
(reversible) (No21) | 2.89352e-08 prot_P09210 [extracellular] + pmet_HMR_1121_REV [endoplasmic reticulum] -> 12-keto-LTB4 [endoplasmic reticulum] + GSH [endoplasmic reticulum] | several | - | - | -
(reversible) (No1) | 2.89352e-08 prot_P10620 [extracellular] + pmet_HMR_1122_REV [peroxisome] -> 12-keto-LTB4 [peroxisome] + GSH [peroxisome] | several | - | - | -
(reversible) (No2) | 2.89352e-08 prot_Q9H4Y5 [extracellular] + pmet_HMR_1122_REV [peroxisome] -> 12-keto-LTB4 [peroxisome] + GSH [peroxisome] | several | - | - | -
(reversible) (No3) | 2.89352e-08 prot_P09211 [extracellular] + pmet_HMR_1122_REV [peroxisome] -> 12-keto-LTB4 [peroxisome] + GSH [peroxisome] | several | - | - | -
(reversible) (No4) | 2.89352e-08 prot_Q99735 [extracellular] + pmet_HMR_1122_REV [peroxisome] -> 12-keto-LTB4 [peroxisome] + GSH [peroxisome] | several | - | - | -
(reversible) (No5) | 2.89352e-08 prot_P0CG30 [extracellular] + pmet_HMR_1122_REV [peroxisome] -> 12-keto-LTB4 [peroxisome] + GSH [peroxisome] | several | - | - | -
(reversible) (No6) | 2.89352e-08 prot_O43708 [extracellular] + pmet_HMR_1122_REV [peroxisome] -> 12-keto-LTB4 [peroxisome] + GSH [peroxisome] | several | - | - | -
(reversible) (No7) | 2.89352e-08 prot_P09488 [extracellular] + pmet_HMR_1122_REV [peroxisome] -> 12-keto-LTB4 [peroxisome] + GSH [peroxisome] | several | - | - | -
(reversible) (No8) | 2.89352e-08 prot_P46439 [extracellular] + pmet_HMR_1122_REV [peroxisome] -> 12-keto-LTB4 [peroxisome] + GSH [peroxisome] | several | - | - | -
(reversible) (No9) | 2.89352e-08 prot_P21266 [extracellular] + pmet_HMR_1122_REV [peroxisome] -> 12-keto-LTB4 [peroxisome] + GSH [peroxisome] | several | - | - | -
(reversible) (No10) | 2.89352e-08 prot_O14880 [extracellular] + pmet_HMR_1122_REV [peroxisome] -> 12-keto-LTB4 [peroxisome] + GSH [peroxisome] | several | - | - | -
(reversible) (No11) | 3.7037e-06 prot_O14684 [extracellular] + pmet_HMR_1122_REV [peroxisome] -> 12-keto-LTB4 [peroxisome] + GSH [peroxisome] | several | - | - | -
(reversible) (No12) | 2.89352e-08 prot_P78417 [extracellular] + pmet_HMR_1122_REV [peroxisome] -> 12-keto-LTB4 [peroxisome] + GSH [peroxisome] | several | - | - | -
(reversible) (No13) | 2.89352e-08 prot_O60760 [extracellular] + pmet_HMR_1122_REV [peroxisome] -> 12-keto-LTB4 [peroxisome] + GSH [peroxisome] | several | - | - | -
(reversible) (No14) | 2.89352e-08 prot_Q03013 [extracellular] + pmet_HMR_1122_REV [peroxisome] -> 12-keto-LTB4 [peroxisome] + GSH [peroxisome] | several | - | - | -
(reversible) (No15) | 2.89352e-08 prot_O15217 [extracellular] + pmet_HMR_1122_REV [peroxisome] -> 12-keto-LTB4 [peroxisome] + GSH [peroxisome] | several | - | - | -
(reversible) (No16) | 2.89352e-08 prot_Q16772 [extracellular] + pmet_HMR_1122_REV [peroxisome] -> 12-keto-LTB4 [peroxisome] + GSH [peroxisome] | several | - | - | -
(reversible) (No17) | 2.89352e-08 prot_Q7RTV2 [extracellular] + pmet_HMR_1122_REV [peroxisome] -> 12-keto-LTB4 [peroxisome] + GSH [peroxisome] | several | - | - | -
(reversible) (No18) | 2.89352e-08 prot_Q9Y2Q3 [extracellular] + pmet_HMR_1122_REV [peroxisome] -> 12-keto-LTB4 [peroxisome] + GSH [peroxisome] | several | - | - | -
(reversible) (No19) | 2.89352e-08 prot_P28161 [extracellular] + pmet_HMR_1122_REV [peroxisome] -> 12-keto-LTB4 [peroxisome] + GSH [peroxisome] | several | - | - | -
(reversible) (No20) | 2.89352e-08 prot_P08263 [extracellular] + pmet_HMR_1122_REV [peroxisome] -> 12-keto-LTB4 [peroxisome] + GSH [peroxisome] | several | - | - | -
(reversible) (No21) | 2.89352e-08 prot_P09210 [extracellular] + pmet_HMR_1122_REV [peroxisome] -> 12-keto-LTB4 [peroxisome] + GSH [peroxisome] | several | - | - | -
(reversible) (No1) | 1.55183e-06 prot_Q9BTZ2 [extracellular] + pmet_HMR_1123_REV [cytosol] -> 10,11-dihydro-12R-hydroxy-LTC4 [cytosol] + NADP+ [cytosol] | several | - | - | -
(reversible) (No2) | 1.55183e-06 prot_P16152 [extracellular] + pmet_HMR_1123_REV [cytosol] -> 10,11-dihydro-12R-hydroxy-LTC4 [cytosol] + NADP+ [cytosol] | several | - | - | -
(reversible) (No3) | 1.55183e-06 prot_O75828 [extracellular] + pmet_HMR_1123_REV [cytosol] -> 10,11-dihydro-12R-hydroxy-LTC4 [cytosol] + NADP+ [cytosol] | several | - | - | -
(reversible) (No1) | 1.55183e-06 prot_Q9BTZ2 [extracellular] + pmet_HMR_1124_REV [mitochondria] -> 10,11-dihydro-12R-hydroxy-LTC4 [mitochondria] + NADP+ [mitochondria] | several | - | - | -
(reversible) (No2) | 1.55183e-06 prot_P16152 [extracellular] + pmet_HMR_1124_REV [mitochondria] -> 10,11-dihydro-12R-hydroxy-LTC4 [mitochondria] + NADP+ [mitochondria] | several | - | - | -
(reversible) (No3) | 1.55183e-06 prot_O75828 [extracellular] + pmet_HMR_1124_REV [mitochondria] -> 10,11-dihydro-12R-hydroxy-LTC4 [mitochondria] + NADP+ [mitochondria] | several | - | - | -
(reversible) (No1) | 1.55183e-06 prot_Q9BTZ2 [extracellular] + pmet_HMR_1125_REV [peroxisome] -> 10,11-dihydro-12R-hydroxy-LTC4 [peroxisome] + NADP+ [peroxisome] | several | - | - | -
(reversible) (No2) | 1.55183e-06 prot_P16152 [extracellular] + pmet_HMR_1125_REV [peroxisome] -> 10,11-dihydro-12R-hydroxy-LTC4 [peroxisome] + NADP+ [peroxisome] | several | - | - | -
(reversible) (No3) | 1.55183e-06 prot_O75828 [extracellular] + pmet_HMR_1125_REV [peroxisome] -> 10,11-dihydro-12R-hydroxy-LTC4 [peroxisome] + NADP+ [peroxisome] | several | - | - | -
(reversible) (No1) | 0.0072197 prot_Q8IWW8 [extracellular] + pmet_HMR_1129_REV [cytosol] -> 20-OH-LTB4 [cytosol] + NAD+ [cytosol] | several | - | - | -
(reversible) (No2) | 1.68759e-07 prot_P28332 [extracellular] + pmet_HMR_1129_REV [cytosol] -> 20-OH-LTB4 [cytosol] + NAD+ [cytosol] | several | - | - | -
(reversible) (No3) | 1.68759e-07 prot_P07327 [extracellular] + pmet_HMR_1129_REV [cytosol] -> 20-OH-LTB4 [cytosol] + NAD+ [cytosol] | several | - | - | -
(reversible) (No4) | 1.68759e-07 prot_P40394 [extracellular] + pmet_HMR_1129_REV [cytosol] -> 20-OH-LTB4 [cytosol] + NAD+ [cytosol] | several | - | - | -
(reversible) (No5) | 1.68759e-07 prot_P00325 [extracellular] + pmet_HMR_1129_REV [cytosol] -> 20-OH-LTB4 [cytosol] + NAD+ [cytosol] | several | - | - | -
(reversible) (No6) | 5.44662e-07 prot_P11766 [extracellular] + pmet_HMR_1129_REV [cytosol] -> 20-OH-LTB4 [cytosol] + NAD+ [cytosol] | several | - | - | -
(reversible) (No7) | 1.68759e-07 prot_P08319 [extracellular] + pmet_HMR_1129_REV [cytosol] -> 20-OH-LTB4 [cytosol] + NAD+ [cytosol] | several | - | - | -
(reversible) (No8) | 1.68759e-07 prot_P00326 [extracellular] + pmet_HMR_1129_REV [cytosol] -> 20-OH-LTB4 [cytosol] + NAD+ [cytosol] | several | - | - | -
(reversible) (No1) | 0.0072197 prot_Q8IWW8 [extracellular] + pmet_HMR_1130_REV [mitochondria] -> 20-OH-LTB4 [mitochondria] + NAD+ [mitochondria] | several | - | - | -
(reversible) (No2) | 1.68759e-07 prot_P28332 [extracellular] + pmet_HMR_1130_REV [mitochondria] -> 20-OH-LTB4 [mitochondria] + NAD+ [mitochondria] | several | - | - | -
(reversible) (No3) | 1.68759e-07 prot_P07327 [extracellular] + pmet_HMR_1130_REV [mitochondria] -> 20-OH-LTB4 [mitochondria] + NAD+ [mitochondria] | several | - | - | -
(reversible) (No4) | 1.68759e-07 prot_P40394 [extracellular] + pmet_HMR_1130_REV [mitochondria] -> 20-OH-LTB4 [mitochondria] + NAD+ [mitochondria] | several | - | - | -
(reversible) (No5) | 1.68759e-07 prot_P00325 [extracellular] + pmet_HMR_1130_REV [mitochondria] -> 20-OH-LTB4 [mitochondria] + NAD+ [mitochondria] | several | - | - | -
(reversible) (No6) | 5.44662e-07 prot_P11766 [extracellular] + pmet_HMR_1130_REV [mitochondria] -> 20-OH-LTB4 [mitochondria] + NAD+ [mitochondria] | several | - | - | -
(reversible) (No7) | 1.68759e-07 prot_P08319 [extracellular] + pmet_HMR_1130_REV [mitochondria] -> 20-OH-LTB4 [mitochondria] + NAD+ [mitochondria] | several | - | - | -
(reversible) (No8) | 1.68759e-07 prot_P00326 [extracellular] + pmet_HMR_1130_REV [mitochondria] -> 20-OH-LTB4 [mitochondria] + NAD+ [mitochondria] | several | - | - | -
(reversible) (No1) | 0.0072197 prot_Q8IWW8 [extracellular] + pmet_HMR_1131_REV [endoplasmic reticulum] -> 20-OH-LTB4 [endoplasmic reticulum] + NAD+ [endoplasmic reticulum] | several | - | - | -
(reversible) (No2) | 1.68759e-07 prot_P28332 [extracellular] + pmet_HMR_1131_REV [endoplasmic reticulum] -> 20-OH-LTB4 [endoplasmic reticulum] + NAD+ [endoplasmic reticulum] | several | - | - | -
(reversible) (No3) | 1.68759e-07 prot_P07327 [extracellular] + pmet_HMR_1131_REV [endoplasmic reticulum] -> 20-OH-LTB4 [endoplasmic reticulum] + NAD+ [endoplasmic reticulum] | several | - | - | -
(reversible) (No4) | 1.68759e-07 prot_P40394 [extracellular] + pmet_HMR_1131_REV [endoplasmic reticulum] -> 20-OH-LTB4 [endoplasmic reticulum] + NAD+ [endoplasmic reticulum] | several | - | - | -
(reversible) (No5) | 1.68759e-07 prot_P00325 [extracellular] + pmet_HMR_1131_REV [endoplasmic reticulum] -> 20-OH-LTB4 [endoplasmic reticulum] + NAD+ [endoplasmic reticulum] | several | - | - | -
(reversible) (No6) | 5.44662e-07 prot_P11766 [extracellular] + pmet_HMR_1131_REV [endoplasmic reticulum] -> 20-OH-LTB4 [endoplasmic reticulum] + NAD+ [endoplasmic reticulum] | several | - | - | -
(reversible) (No7) | 1.68759e-07 prot_P08319 [extracellular] + pmet_HMR_1131_REV [endoplasmic reticulum] -> 20-OH-LTB4 [endoplasmic reticulum] + NAD+ [endoplasmic reticulum] | several | - | - | -
(reversible) (No8) | 1.68759e-07 prot_P00326 [extracellular] + pmet_HMR_1131_REV [endoplasmic reticulum] -> 20-OH-LTB4 [endoplasmic reticulum] + NAD+ [endoplasmic reticulum] | several | - | - | -
(reversible) (No1) | 7.93651e-05 prot_P51648 [extracellular] + pmet_HMR_1132_REV [cytosol] -> 20-COOH-LTB4 [cytosol] + H+ [cytosol] + NADH [cytosol] | several | - | - | -
(reversible) (No2) | 7.93651e-05 prot_P05091 [extracellular] + pmet_HMR_1132_REV [cytosol] -> 20-COOH-LTB4 [cytosol] + H+ [cytosol] + NADH [cytosol] | several | - | - | -
(reversible) (No3) | 7.93651e-05 prot_P30837 [extracellular] + pmet_HMR_1132_REV [cytosol] -> 20-COOH-LTB4 [cytosol] + H+ [cytosol] + NADH [cytosol] | several | - | - | -
(reversible) (No4) | 7.93651e-05 prot_P49189 [extracellular] + pmet_HMR_1132_REV [cytosol] -> 20-COOH-LTB4 [cytosol] + H+ [cytosol] + NADH [cytosol] | several | - | - | -
(reversible) (No5) | 7.93651e-05 prot_P49419 [extracellular] + pmet_HMR_1132_REV [cytosol] -> 20-COOH-LTB4 [cytosol] + H+ [cytosol] + NADH [cytosol] | several | - | - | -
(reversible) (No1) | 7.93651e-05 prot_P51648 [extracellular] + pmet_HMR_1133_REV [mitochondria] -> 20-COOH-LTB4 [mitochondria] + H+ [mitochondria] + NADH [mitochondria] | several | - | - | -
(reversible) (No2) | 7.93651e-05 prot_P05091 [extracellular] + pmet_HMR_1133_REV [mitochondria] -> 20-COOH-LTB4 [mitochondria] + H+ [mitochondria] + NADH [mitochondria] | several | - | - | -
(reversible) (No3) | 7.93651e-05 prot_P30837 [extracellular] + pmet_HMR_1133_REV [mitochondria] -> 20-COOH-LTB4 [mitochondria] + H+ [mitochondria] + NADH [mitochondria] | several | - | - | -
(reversible) (No4) | 7.93651e-05 prot_P49189 [extracellular] + pmet_HMR_1133_REV [mitochondria] -> 20-COOH-LTB4 [mitochondria] + H+ [mitochondria] + NADH [mitochondria] | several | - | - | -
(reversible) (No5) | 7.93651e-05 prot_P49419 [extracellular] + pmet_HMR_1133_REV [mitochondria] -> 20-COOH-LTB4 [mitochondria] + H+ [mitochondria] + NADH [mitochondria] | several | - | - | -
(reversible) (No1) | 7.93651e-05 prot_P51648 [extracellular] + pmet_HMR_1134_REV [endoplasmic reticulum] -> 20-COOH-LTB4 [endoplasmic reticulum] + H+ [endoplasmic reticulum] + NADH [endoplasmic reticulum] | several | - | - | -
(reversible) (No2) | 7.93651e-05 prot_P05091 [extracellular] + pmet_HMR_1134_REV [endoplasmic reticulum] -> 20-COOH-LTB4 [endoplasmic reticulum] + H+ [endoplasmic reticulum] + NADH [endoplasmic reticulum] | several | - | - | -
(reversible) (No3) | 7.93651e-05 prot_P30837 [extracellular] + pmet_HMR_1134_REV [endoplasmic reticulum] -> 20-COOH-LTB4 [endoplasmic reticulum] + H+ [endoplasmic reticulum] + NADH [endoplasmic reticulum] | several | - | - | -
(reversible) (No4) | 7.93651e-05 prot_P49189 [extracellular] + pmet_HMR_1134_REV [endoplasmic reticulum] -> 20-COOH-LTB4 [endoplasmic reticulum] + H+ [endoplasmic reticulum] + NADH [endoplasmic reticulum] | several | - | - | -
(reversible) (No5) | 7.93651e-05 prot_P49419 [extracellular] + pmet_HMR_1134_REV [endoplasmic reticulum] -> 20-COOH-LTB4 [endoplasmic reticulum] + H+ [endoplasmic reticulum] + NADH [endoplasmic reticulum] | several | - | - | -
(reversible) (No1) | 1.14312e-06 prot_Q9BTZ2 [extracellular] + pmet_HMR_1146_REV [cytosol] -> 5-oxo-6-trans-LTB4 [cytosol] + H+ [cytosol] + NADPH [cytosol] | several | - | - | -
(reversible) (No2) | 1.14312e-06 prot_P16152 [extracellular] + pmet_HMR_1146_REV [cytosol] -> 5-oxo-6-trans-LTB4 [cytosol] + H+ [cytosol] + NADPH [cytosol] | several | - | - | -
(reversible) (No3) | 1.14312e-06 prot_O75828 [extracellular] + pmet_HMR_1146_REV [cytosol] -> 5-oxo-6-trans-LTB4 [cytosol] + H+ [cytosol] + NADPH [cytosol] | several | - | - | -
(reversible) (No1) | 1.14312e-06 prot_Q9BTZ2 [extracellular] + pmet_HMR_1147_REV [mitochondria] -> 5-oxo-6-trans-LTB4 [mitochondria] + H+ [mitochondria] + NADPH [mitochondria] | several | - | - | -
(reversible) (No2) | 1.14312e-06 prot_P16152 [extracellular] + pmet_HMR_1147_REV [mitochondria] -> 5-oxo-6-trans-LTB4 [mitochondria] + H+ [mitochondria] + NADPH [mitochondria] | several | - | - | -
(reversible) (No3) | 1.14312e-06 prot_O75828 [extracellular] + pmet_HMR_1147_REV [mitochondria] -> 5-oxo-6-trans-LTB4 [mitochondria] + H+ [mitochondria] + NADPH [mitochondria] | several | - | - | -
(reversible) (No1) | 1.14312e-06 prot_Q9BTZ2 [extracellular] + pmet_HMR_1148_REV [peroxisome] -> 5-oxo-6-trans-LTB4 [peroxisome] + H+ [peroxisome] + NADPH [peroxisome] | several | - | - | -
(reversible) (No2) | 1.14312e-06 prot_P16152 [extracellular] + pmet_HMR_1148_REV [peroxisome] -> 5-oxo-6-trans-LTB4 [peroxisome] + H+ [peroxisome] + NADPH [peroxisome] | several | - | - | -
(reversible) (No3) | 1.14312e-06 prot_O75828 [extracellular] + pmet_HMR_1148_REV [peroxisome] -> 5-oxo-6-trans-LTB4 [peroxisome] + H+ [peroxisome] + NADPH [peroxisome] | several | - | - | -
(reversible) (No1) | 2.26943e-06 prot_Q9HB55 [extracellular] + pmet_HMR_1149_REV [cytosol] -> 5-oxo-6-trans-LTB4 [cytosol] + H+ [cytosol] + NADPH [cytosol] | several | - | - | -
(reversible) (No2) | 2.26943e-06 prot_P10635 [extracellular] + pmet_HMR_1149_REV [cytosol] -> 5-oxo-6-trans-LTB4 [cytosol] + H+ [cytosol] + NADPH [cytosol] | several | - | - | -
(reversible) (No3) | 2.26943e-06 prot_P20815 [extracellular] + pmet_HMR_1149_REV [cytosol] -> 5-oxo-6-trans-LTB4 [cytosol] + H+ [cytosol] + NADPH [cytosol] | several | - | - | -
(reversible) (No4) | 2.26943e-06 prot_P33260 [extracellular] + pmet_HMR_1149_REV [cytosol] -> 5-oxo-6-trans-LTB4 [cytosol] + H+ [cytosol] + NADPH [cytosol] | several | - | - | -
(reversible) (No5) | 2.89352e-06 prot_P05181 [extracellular] + pmet_HMR_1149_REV [cytosol] -> 5-oxo-6-trans-LTB4 [cytosol] + H+ [cytosol] + NADPH [cytosol] | several | - | - | -
(reversible) (No6) | 2.26943e-06 prot_P51589 [extracellular] + pmet_HMR_1149_REV [cytosol] -> 5-oxo-6-trans-LTB4 [cytosol] + H+ [cytosol] + NADPH [cytosol] | several | - | - | -
(reversible) (No7) | 6.94444e-05 prot_P11511 [extracellular] + pmet_HMR_1149_REV [cytosol] -> 5-oxo-6-trans-LTB4 [cytosol] + H+ [cytosol] + NADPH [cytosol] | several | - | - | -
(reversible) (No8) | 2.26943e-06 prot_Q16678 [extracellular] + pmet_HMR_1149_REV [cytosol] -> 5-oxo-6-trans-LTB4 [cytosol] + H+ [cytosol] + NADPH [cytosol] | several | - | - | -
(reversible) (No9) | 2.89352e-06 prot_P11712 [extracellular] + pmet_HMR_1149_REV [cytosol] -> 5-oxo-6-trans-LTB4 [cytosol] + H+ [cytosol] + NADPH [cytosol] | several | - | - | -
(reversible) (No10) | 2.26943e-06 prot_P10632 [extracellular] + pmet_HMR_1149_REV [cytosol] -> 5-oxo-6-trans-LTB4 [cytosol] + H+ [cytosol] + NADPH [cytosol] | several | - | - | -
(reversible) (No11) | 2.26943e-06 prot_P04798 [extracellular] + pmet_HMR_1149_REV [cytosol] -> 5-oxo-6-trans-LTB4 [cytosol] + H+ [cytosol] + NADPH [cytosol] | several | - | - | -
(reversible) (No12) | 2.26943e-06 prot_P05177 [extracellular] + pmet_HMR_1149_REV [cytosol] -> 5-oxo-6-trans-LTB4 [cytosol] + H+ [cytosol] + NADPH [cytosol] | several | - | - | -
(reversible) (No13) | 2.26943e-06 prot_P13584 [extracellular] + pmet_HMR_1149_REV [cytosol] -> 5-oxo-6-trans-LTB4 [cytosol] + H+ [cytosol] + NADPH [cytosol] | several | - | - | -
(reversible) (No14) | 2.26943e-06 prot_Q7Z449 [extracellular] + pmet_HMR_1149_REV [cytosol] -> 5-oxo-6-trans-LTB4 [cytosol] + H+ [cytosol] + NADPH [cytosol] | several | - | - | -
(reversible) (No15) | 2.89352e-06 prot_P08684 [extracellular] + pmet_HMR_1149_REV [cytosol] -> 5-oxo-6-trans-LTB4 [cytosol] + H+ [cytosol] + NADPH [cytosol] | several | - | - | -
(reversible) (No16) | 2.26943e-06 prot_P24462 [extracellular] + pmet_HMR_1149_REV [cytosol] -> 5-oxo-6-trans-LTB4 [cytosol] + H+ [cytosol] + NADPH [cytosol] | several | - | - | -
(reversible) (No17) | 2.26943e-06 prot_Q96SQ9 [extracellular] + pmet_HMR_1149_REV [cytosol] -> 5-oxo-6-trans-LTB4 [cytosol] + H+ [cytosol] + NADPH [cytosol] | several | - | - | -
(reversible) (No18) | 2.89352e-06 prot_Q9HBI6 [extracellular] + pmet_HMR_1149_REV [cytosol] -> 5-oxo-6-trans-LTB4 [cytosol] + H+ [cytosol] + NADPH [cytosol] | several | - | - | -
(reversible) (No19) | 2.26943e-06 prot_Q86W10 [extracellular] + pmet_HMR_1149_REV [cytosol] -> 5-oxo-6-trans-LTB4 [cytosol] + H+ [cytosol] + NADPH [cytosol] | several | - | - | -
(reversible) (No20) | 2.26943e-06 prot_Q9HCS2 [extracellular] + pmet_HMR_1149_REV [cytosol] -> 5-oxo-6-trans-LTB4 [cytosol] + H+ [cytosol] + NADPH [cytosol] | several | - | - | -
(reversible) (No21) | 2.26943e-06 prot_Q8N118 [extracellular] + pmet_HMR_1149_REV [cytosol] -> 5-oxo-6-trans-LTB4 [cytosol] + H+ [cytosol] + NADPH [cytosol] | several | - | - | -
(reversible) (No22) | 2.26943e-06 prot_P98187 [extracellular] + pmet_HMR_1149_REV [cytosol] -> 5-oxo-6-trans-LTB4 [cytosol] + H+ [cytosol] + NADPH [cytosol] | several | - | - | -
(reversible) (No23) | 2.89352e-06 prot_P20813 [extracellular] + pmet_HMR_1149_REV [cytosol] -> 5-oxo-6-trans-LTB4 [cytosol] + H+ [cytosol] + NADPH [cytosol] | several | - | - | -
(reversible) (No24) | 2.26943e-06 prot_P24903 [extracellular] + pmet_HMR_1149_REV [cytosol] -> 5-oxo-6-trans-LTB4 [cytosol] + H+ [cytosol] + NADPH [cytosol] | several | - | - | -
(reversible) (No25) | 2.26943e-06 prot_Q16696 [extracellular] + pmet_HMR_1149_REV [cytosol] -> 5-oxo-6-trans-LTB4 [cytosol] + H+ [cytosol] + NADPH [cytosol] | several | - | - | -
(reversible) (No26) | 2.26943e-06 prot_P20853 [extracellular] + pmet_HMR_1149_REV [cytosol] -> 5-oxo-6-trans-LTB4 [cytosol] + H+ [cytosol] + NADPH [cytosol] | several | - | - | -
(reversible) (No27) | 2.89352e-06 prot_P11509 [extracellular] + pmet_HMR_1149_REV [cytosol] -> 5-oxo-6-trans-LTB4 [cytosol] + H+ [cytosol] + NADPH [cytosol] | several | - | - | -
(reversible) (No1) | 2.26943e-06 prot_Q9HB55 [extracellular] + pmet_HMR_1150_REV [mitochondria] -> 5-oxo-6-trans-LTB4 [mitochondria] + H+ [mitochondria] + NADPH [mitochondria] | several | - | - | -
(reversible) (No2) | 2.26943e-06 prot_P10635 [extracellular] + pmet_HMR_1150_REV [mitochondria] -> 5-oxo-6-trans-LTB4 [mitochondria] + H+ [mitochondria] + NADPH [mitochondria] | several | - | - | -
(reversible) (No3) | 2.26943e-06 prot_P20815 [extracellular] + pmet_HMR_1150_REV [mitochondria] -> 5-oxo-6-trans-LTB4 [mitochondria] + H+ [mitochondria] + NADPH [mitochondria] | several | - | - | -
(reversible) (No4) | 2.26943e-06 prot_P33260 [extracellular] + pmet_HMR_1150_REV [mitochondria] -> 5-oxo-6-trans-LTB4 [mitochondria] + H+ [mitochondria] + NADPH [mitochondria] | several | - | - | -
(reversible) (No5) | 2.89352e-06 prot_P05181 [extracellular] + pmet_HMR_1150_REV [mitochondria] -> 5-oxo-6-trans-LTB4 [mitochondria] + H+ [mitochondria] + NADPH [mitochondria] | several | - | - | -
(reversible) (No6) | 2.26943e-06 prot_P51589 [extracellular] + pmet_HMR_1150_REV [mitochondria] -> 5-oxo-6-trans-LTB4 [mitochondria] + H+ [mitochondria] + NADPH [mitochondria] | several | - | - | -
(reversible) (No7) | 6.94444e-05 prot_P11511 [extracellular] + pmet_HMR_1150_REV [mitochondria] -> 5-oxo-6-trans-LTB4 [mitochondria] + H+ [mitochondria] + NADPH [mitochondria] | several | - | - | -
(reversible) (No8) | 2.26943e-06 prot_Q16678 [extracellular] + pmet_HMR_1150_REV [mitochondria] -> 5-oxo-6-trans-LTB4 [mitochondria] + H+ [mitochondria] + NADPH [mitochondria] | several | - | - | -
(reversible) (No9) | 2.89352e-06 prot_P11712 [extracellular] + pmet_HMR_1150_REV [mitochondria] -> 5-oxo-6-trans-LTB4 [mitochondria] + H+ [mitochondria] + NADPH [mitochondria] | several | - | - | -
(reversible) (No10) | 2.26943e-06 prot_P10632 [extracellular] + pmet_HMR_1150_REV [mitochondria] -> 5-oxo-6-trans-LTB4 [mitochondria] + H+ [mitochondria] + NADPH [mitochondria] | several | - | - | -
(reversible) (No11) | 2.26943e-06 prot_P04798 [extracellular] + pmet_HMR_1150_REV [mitochondria] -> 5-oxo-6-trans-LTB4 [mitochondria] + H+ [mitochondria] + NADPH [mitochondria] | several | - | - | -
(reversible) (No12) | 2.26943e-06 prot_P05177 [extracellular] + pmet_HMR_1150_REV [mitochondria] -> 5-oxo-6-trans-LTB4 [mitochondria] + H+ [mitochondria] + NADPH [mitochondria] | several | - | - | -
(reversible) (No13) | 2.26943e-06 prot_P13584 [extracellular] + pmet_HMR_1150_REV [mitochondria] -> 5-oxo-6-trans-LTB4 [mitochondria] + H+ [mitochondria] + NADPH [mitochondria] | several | - | - | -
(reversible) (No14) | 2.26943e-06 prot_Q7Z449 [extracellular] + pmet_HMR_1150_REV [mitochondria] -> 5-oxo-6-trans-LTB4 [mitochondria] + H+ [mitochondria] + NADPH [mitochondria] | several | - | - | -
(reversible) (No15) | 2.89352e-06 prot_P08684 [extracellular] + pmet_HMR_1150_REV [mitochondria] -> 5-oxo-6-trans-LTB4 [mitochondria] + H+ [mitochondria] + NADPH [mitochondria] | several | - | - | -
(reversible) (No16) | 2.26943e-06 prot_P24462 [extracellular] + pmet_HMR_1150_REV [mitochondria] -> 5-oxo-6-trans-LTB4 [mitochondria] + H+ [mitochondria] + NADPH [mitochondria] | several | - | - | -
(reversible) (No17) | 2.26943e-06 prot_Q96SQ9 [extracellular] + pmet_HMR_1150_REV [mitochondria] -> 5-oxo-6-trans-LTB4 [mitochondria] + H+ [mitochondria] + NADPH [mitochondria] | several | - | - | -
(reversible) (No18) | 2.89352e-06 prot_Q9HBI6 [extracellular] + pmet_HMR_1150_REV [mitochondria] -> 5-oxo-6-trans-LTB4 [mitochondria] + H+ [mitochondria] + NADPH [mitochondria] | several | - | - | -
(reversible) (No19) | 2.26943e-06 prot_Q86W10 [extracellular] + pmet_HMR_1150_REV [mitochondria] -> 5-oxo-6-trans-LTB4 [mitochondria] + H+ [mitochondria] + NADPH [mitochondria] | several | - | - | -
(reversible) (No20) | 2.26943e-06 prot_Q9HCS2 [extracellular] + pmet_HMR_1150_REV [mitochondria] -> 5-oxo-6-trans-LTB4 [mitochondria] + H+ [mitochondria] + NADPH [mitochondria] | several | - | - | -
(reversible) (No21) | 2.26943e-06 prot_Q8N118 [extracellular] + pmet_HMR_1150_REV [mitochondria] -> 5-oxo-6-trans-LTB4 [mitochondria] + H+ [mitochondria] + NADPH [mitochondria] | several | - | - | -
(reversible) (No22) | 2.26943e-06 prot_P98187 [extracellular] + pmet_HMR_1150_REV [mitochondria] -> 5-oxo-6-trans-LTB4 [mitochondria] + H+ [mitochondria] + NADPH [mitochondria] | several | - | - | -
(reversible) (No23) | 2.89352e-06 prot_P20813 [extracellular] + pmet_HMR_1150_REV [mitochondria] -> 5-oxo-6-trans-LTB4 [mitochondria] + H+ [mitochondria] + NADPH [mitochondria] | several | - | - | -
(reversible) (No24) | 2.26943e-06 prot_P24903 [extracellular] + pmet_HMR_1150_REV [mitochondria] -> 5-oxo-6-trans-LTB4 [mitochondria] + H+ [mitochondria] + NADPH [mitochondria] | several | - | - | -
(reversible) (No25) | 2.26943e-06 prot_Q16696 [extracellular] + pmet_HMR_1150_REV [mitochondria] -> 5-oxo-6-trans-LTB4 [mitochondria] + H+ [mitochondria] + NADPH [mitochondria] | several | - | - | -
(reversible) (No26) | 2.26943e-06 prot_P20853 [extracellular] + pmet_HMR_1150_REV [mitochondria] -> 5-oxo-6-trans-LTB4 [mitochondria] + H+ [mitochondria] + NADPH [mitochondria] | several | - | - | -
(reversible) (No27) | 2.89352e-06 prot_P11509 [extracellular] + pmet_HMR_1150_REV [mitochondria] -> 5-oxo-6-trans-LTB4 [mitochondria] + H+ [mitochondria] + NADPH [mitochondria] | several | - | - | -
(reversible) (No1) | 2.26943e-06 prot_Q9HB55 [extracellular] + pmet_HMR_1151_REV [endoplasmic reticulum] -> 5-oxo-6-trans-LTB4 [endoplasmic reticulum] + H+ [endoplasmic reticulum] + NADPH [endoplasmic reticulum] | several | - | - | -

Subsystem: Transport